2-Oxocarboxylic acid metabolism - Alteromonas naphthalenivorans
KEGG pathway alt01210
Organism: Alteromonas naphthalenivorans (Prokaryotes > Bacteria > other Gammaproteobacteria > Alteromonas)
The steps and any description are KEGG's general ones. This genome's genes are matched to them by orthology.
Class: Pathway map

Valine/isoleucine biosynthesis, pyruvate => valine / 2-oxobutanoate => isoleucine (module M00019, complete in this genome)
1. Pyruvate => (S)-2-Acetolactate. (S)-2-Acetolactate + CO2 <=> 2 Pyruvate (R00226, EC 2.2.1.6). Catalysed by acetolactate synthase I/II/III large subunit: ambt_15930, ambt_19825; acetolactate synthase I/III small subunit: ambt_15925.
2. (S)-2-Acetolactate <=> 3-Hydroxy-3-methyl-2-oxobutanoic acid (R05071, EC 1.1.1.86). Catalysed by ketol-acid reductoisomerase: ambt_21800.
3. 3-Hydroxy-3-methyl-2-oxobutanoic acid => (R)-2,3-Dihydroxy-3-methylbutanoate. (R)-2,3-Dihydroxy-3-methylbutanoate + NADP+ <=> 3-Hydroxy-3-methyl-2-oxobutanoic acid + NADPH + H+ (R04440, EC 1.1.1.86). Catalysed by ketol-acid reductoisomerase: ambt_21800.
  Alternative to steps 2-3: (S)-2-Acetolactate => (R)-2,3-Dihydroxy-3-methylbutanoate. (R)-2,3-Dihydroxy-3-methylbutanoate + NADP+ <=> (S)-2-Acetolactate + NADPH + H+ (R04439, EC 1.1.1.86). Catalysed by ketol-acid reductoisomerase: ambt_21800.
4. (R)-2,3-Dihydroxy-3-methylbutanoate => 3-Methyl-2-oxobutanoic acid. (R)-2,3-Dihydroxy-3-methylbutanoate <=> 3-Methyl-2-oxobutanoic acid + H2O (R04441, EC 4.2.1.9). Catalysed by dihydroxy-acid dehydratase: ambt_21775.
5. 3-Methyl-2-oxobutanoic acid <=> L-Valine. L-Valine + 2-Oxoglutarate <=> 3-Methyl-2-oxobutanoic acid + L-Glutamate (R01214, EC 2.6.1.42). Catalysed by branched-chain amino acid aminotransferase: ambt_21780.
6. New starting compound: 2-Oxobutanoate => (S)-2-Aceto-2-hydroxybutanoate. Pyruvate + 2-Oxobutanoate <=> (S)-2-Aceto-2-hydroxybutanoate + CO2 (R08648, EC 2.2.1.6). Catalysed by acetolactate synthase I/II/III large subunit: ambt_15930, ambt_19825; acetolactate synthase I/III small subunit: ambt_15925.
7. (S)-2-Aceto-2-hydroxybutanoate <=> (R)-3-Hydroxy-3-methyl-2-oxopentanoate (R05069, EC 1.1.1.86). Catalysed by ketol-acid reductoisomerase: ambt_21800.
8. (R)-3-Hydroxy-3-methyl-2-oxopentanoate => (R)-2,3-Dihydroxy-3-methylpentanoate. (R)-2,3-Dihydroxy-3-methylpentanoate + NADP+ <=> (R)-3-Hydroxy-3-methyl-2-oxopentanoate + NADPH + H+ (R05068, EC 1.1.1.86). Catalysed by ketol-acid reductoisomerase: ambt_21800.
9. (R)-2,3-Dihydroxy-3-methylpentanoate => (S)-3-Methyl-2-oxopentanoic acid. (R)-2,3-Dihydroxy-3-methylpentanoate <=> (S)-3-Methyl-2-oxopentanoic acid + H2O (R05070, EC 4.2.1.9). Catalysed by dihydroxy-acid dehydratase: ambt_21775.
10. (S)-3-Methyl-2-oxopentanoic acid <=> L-Isoleucine. L-Isoleucine + 2-Oxoglutarate <=> (S)-3-Methyl-2-oxopentanoic acid + L-Glutamate (R02199, EC 2.6.1.42). Catalysed by branched-chain amino acid aminotransferase: ambt_21780.

Citrate cycle, first carbon oxidation, oxaloacetate => 2-oxoglutarate (module M00010, complete in this genome)
1. Oxaloacetate + Acetyl-CoA => Citrate. Citrate + CoA <=> Acetyl-CoA + H2O + Oxaloacetate (R00351, EC 2.3.3.1, 2.3.3.5). Catalysed by citrate synthase: ambt_07550; 2-methylcitrate synthase: ambt_01725.
2. Citrate => Isocitrate. Citrate <=> cis-Aconitate + H2O (R01325, EC 4.2.1.3). Catalysed by aconitate hydratase: ambt_16560; aconitate hydratase 2 / 2-methylisocitrate dehydratase: ambt_14830, ambt_14840. Then: Isocitrate <=> cis-Aconitate + H2O (R01900, EC 4.2.1.3). Catalysed by aconitate hydratase: ambt_16560; aconitate hydratase 2 / 2-methylisocitrate dehydratase: ambt_14830, ambt_14840. Alternatively: Citrate <=> Isocitrate (R01324, EC 4.2.1.3). Catalysed by aconitate hydratase: ambt_16560; aconitate hydratase 2 / 2-methylisocitrate dehydratase: ambt_14830, ambt_14840.
3. Isocitrate => 2-Oxoglutarate. Isocitrate + NADP+ <=> Oxalosuccinate + NADPH + H+ (R01899, EC 1.1.1.42). Catalysed by isocitrate dehydrogenase: ambt_09670. Then: Oxalosuccinate <=> 2-Oxoglutarate + CO2 (R00268, EC 1.1.1.42). Catalysed by isocitrate dehydrogenase: ambt_09670. Alternatively: Isocitrate + NADP+ <=> 2-Oxoglutarate + CO2 + NADPH + H+ (R00267, EC 1.1.1.42). Catalysed by isocitrate dehydrogenase: ambt_09670. Alternatively: Isocitrate + NAD+ <=> 2-Oxoglutarate + CO2 + NADH + H+ (R00709, EC 1.1.1.41). Catalysed by isocitrate dehydrogenase (NAD+): ambt_13820.

Leucine biosynthesis, 2-oxoisovalerate => 2-oxoisocaproate (module M00432, complete in this genome)
1. 3-Methyl-2-oxobutanoic acid + Acetyl-CoA => alpha-Isopropylmalate. alpha-Isopropylmalate + CoA <=> Acetyl-CoA + 3-Methyl-2-oxobutanoic acid + H2O (R01213, EC 2.3.3.13). Catalysed by 2-isopropylmalate synthase: ambt_14000.
2. alpha-Isopropylmalate => (2R,3S)-3-Isopropylmalate. alpha-Isopropylmalate <=> 2-Isopropylmaleate + H2O (R03968, EC 4.2.1.33). Catalysed by 3-isopropylmalate/(R)-2-methylmalate dehydratase large subunit: ambt_14010; 3-isopropylmalate/(R)-2-methylmalate dehydratase small subunit: leuD (ambt_14015). Then: (2R,3S)-3-Isopropylmalate <=> 2-Isopropylmaleate + H2O (R04001, EC 4.2.1.33). Catalysed by 3-isopropylmalate/(R)-2-methylmalate dehydratase large subunit: ambt_14010; 3-isopropylmalate/(R)-2-methylmalate dehydratase small subunit: leuD.
3. (2R,3S)-3-Isopropylmalate => 4-Methyl-2-oxopentanoate. (2R,3S)-3-Isopropylmalate + NAD+ <=> (2S)-2-Isopropyl-3-oxosuccinate + NADH + H+ (R04426, EC 1.1.1.85). Catalysed by 3-isopropylmalate dehydrogenase: ambt_14005. Then: 4-Methyl-2-oxopentanoate + CO2 <=> (2S)-2-Isopropyl-3-oxosuccinate (R01652). Non-enzymatic.

Ornithine biosynthesis, glutamate => ornithine (module M00028, partly present)
1. L-Glutamate => N-Acetyl-L-glutamate. Acetyl-CoA + L-Glutamate <=> CoA + N-Acetyl-L-glutamate (R00259, EC 2.3.1.1). Catalysed by amino-acid N-acetyltransferase: ambt_16100.
2. N-Acetyl-L-glutamate => N-Acetyl-L-glutamate 5-phosphate. ATP + N-Acetyl-L-glutamate <=> ADP + N-Acetyl-L-glutamate 5-phosphate (R02649, EC 2.7.2.8). Catalysed by acetylglutamate kinase: ambt_16080.
3. N-Acetyl-L-glutamate 5-phosphate => N-Acetyl-L-glutamate 5-semialdehyde. N-Acetyl-L-glutamate 5-semialdehyde + Orthophosphate + NADP+ <=> N-Acetyl-L-glutamate 5-phosphate + NADPH + H+ (R03443, EC 1.2.1.38). Catalysed by N-acetyl-gamma-glutamyl-phosphate reductase: argC (ambt_16075).
4. N-Acetyl-L-glutamate 5-semialdehyde => N-Acetylornithine. N-Acetylornithine + 2-Oxoglutarate <=> N-Acetyl-L-glutamate 5-semialdehyde + L-Glutamate (R02283, EC 2.6.1.11). Catalysed by acetylornithine/N-succinyldiaminopimelate aminotransferase: argD (ambt_16240).
5. N-Acetylornithine => L-Ornithine. Reaction R00669 or R02282. No gene is listed for this step.

Isoleucine biosynthesis, pyruvate => 2-oxobutanoate (module M00535, partly present)
1. Pyruvate => (R)-2-Methylmalate. Reaction R07399. No gene is listed for this step.
2. (R)-2-Methylmalate => 2-Methylmaleate. (R)-2-Methylmalate <=> 2-Methylmaleate + H2O (R03896, EC 4.2.1.35). Catalysed by 3-isopropylmalate/(R)-2-methylmalate dehydratase large subunit: ambt_14010; 3-isopropylmalate/(R)-2-methylmalate dehydratase small subunit: leuD.
3. 2-Methylmaleate => D-erythro-3-Methylmalate. 2-Methylmaleate + H2O <=> D-erythro-3-Methylmalate (R03898, EC 4.2.1.35). Catalysed by 3-isopropylmalate/(R)-2-methylmalate dehydratase large subunit: ambt_14010; 3-isopropylmalate/(R)-2-methylmalate dehydratase small subunit: leuD.
4. D-erythro-3-Methylmalate => 2-Oxobutanoate. 2-Oxobutanoate + CO2 + NADH + H+ <=> D-erythro-3-Methylmalate + NAD+ (R00994, EC 1.1.1.85). Catalysed by 3-isopropylmalate dehydrogenase: ambt_14005.

Further reactions
  L-Aspartate => 4-Phospho-L-aspartate. ATP + L-Aspartate <=> ADP + 4-Phospho-L-aspartate (R00480, EC 2.7.2.4). Catalysed by aspartate kinase: ambt_14820.
  4-Phospho-L-aspartate => L-Aspartate 4-semialdehyde. L-Aspartate 4-semialdehyde + Orthophosphate + NADP+ <=> 4-Phospho-L-aspartate + NADPH + H+ (R02291, EC 1.2.1.11). Catalysed by aspartate-semialdehyde dehydrogenase: ambt_05050, ambt_11965.
  2-Oxoglutarate <=> L-Glutamate. L-Alanine + 2-Oxoglutarate <=> Pyruvate + L-Glutamate (R00258, EC 2.6.1.2). Catalysed by alanine-synthesizing transaminase: ambt_09255.
  Links 2-Oxoglutarate + L-Phenylalanine and L-Glutamate + Phenylpyruvate. L-Phenylalanine + 2-Oxoglutarate <=> Phenylpyruvate + L-Glutamate (R00694, EC 2.6.1.1). Catalysed by aspartate aminotransferase: ambt_09075.
  Links 2-Oxoglutarate + L-Tyrosine and L-Glutamate + 3-(4-Hydroxyphenyl)pyruvate. L-Tyrosine + 2-Oxoglutarate <=> 3-(4-Hydroxyphenyl)pyruvate + L-Glutamate (R00734, EC 2.6.1.1). Catalysed by aspartate aminotransferase: ambt_09075.
  2-Oxoglutarate => Succinyl-CoA. 2-Oxoglutarate + CoA + NAD+ <=> Succinyl-CoA + CO2 + NADH + H+ (R08549, EC 1.2.1.105). Catalysed by 2-oxoglutarate dehydrogenase E1 component: sucA (ambt_07575); dihydrolipoyl dehydrogenase: ambt_02325; 2-oxoglutarate dehydrogenase E2 component (dihydrolipoamide succinyltransferase): ambt_07580.
  2-Oxoadipate => Glutaryl-CoA. 2-Oxoadipate + CoA + NAD+ <=> Glutaryl-CoA + CO2 + NADH + H+ (R01933, EC 1.2.1.-). Catalysed by dihydrolipoyl dehydrogenase: ambt_02325; 2-oxoglutarate dehydrogenase E2 component (dihydrolipoamide succinyltransferase): ambt_07580.
  Pyruvate => Acetyl-CoA. Pyruvate + CoA + NAD+ <=> Acetyl-CoA + CO2 + NADH + H+ (R00209, EC 1.2.1.104). Catalysed by pyruvate dehydrogenase E1 component: aceE (ambt_02315); dihydrolipoyl dehydrogenase: ambt_02325; pyruvate dehydrogenase E2 component (dihydrolipoyllysine-residue acetyltransferase): ambt_02320.
  3-Methyl-2-oxobutanoic acid => 2-Methylpropanoyl-CoA. 3-Methyl-2-oxobutanoic acid + CoA + NAD+ <=> 2-Methylpropanoyl-CoA + CO2 + NADH + H+ (R01210, EC 1.2.1.25). Catalysed by 2-oxoisovalerate dehydrogenase E1 component subunit alpha: ambt_07965; 2-oxoisovalerate dehydrogenase E1 component subunit beta: ambt_07970; dihydrolipoyl dehydrogenase: ambt_02325; 2-oxoisovalerate dehydrogenase E2 component (dihydrolipoyl transacylase): ambt_07975.
  2-Oxobutanoate <=> (S)-2-Aminobutanoate. (S)-2-Aminobutanoate + 2-Oxoglutarate <=> 2-Oxobutanoate + L-Glutamate (R10991, EC 2.6.1.42). Catalysed by branched-chain amino acid aminotransferase: ambt_21780.
  (S)-3-Methyl-2-oxopentanoic acid => (S)-2-Methylbutanoyl-CoA. (S)-3-Methyl-2-oxopentanoic acid + CoA + NAD+ <=> (S)-2-Methylbutanoyl-CoA + CO2 + NADH + H+ (R03171, EC 1.2.1.25). Catalysed by 2-oxoisovalerate dehydrogenase E1 component subunit alpha: ambt_07965; 2-oxoisovalerate dehydrogenase E1 component subunit beta: ambt_07970; dihydrolipoyl dehydrogenase: ambt_02325; 2-oxoisovalerate dehydrogenase E2 component (dihydrolipoyl transacylase): ambt_07975.
  Oxaloacetate <=> L-Aspartate. L-Aspartate + 2-Oxoglutarate <=> Oxaloacetate + L-Glutamate (R00355, EC 2.6.1.1). Catalysed by aspartate aminotransferase: ambt_09075.
  alpha-Isopropylmalate => (2R,3S)-3-Isopropylmalate. (2R,3S)-3-Isopropylmalate <=> alpha-Isopropylmalate (R10170, EC 4.2.1.33). Catalysed by 3-isopropylmalate/(R)-2-methylmalate dehydratase large subunit: ambt_14010; 3-isopropylmalate/(R)-2-methylmalate dehydratase small subunit: leuD.
  (2R,3S)-3-Isopropylmalate => 4-Methyl-2-oxopentanoate. (2R,3S)-3-Isopropylmalate + NAD+ <=> 4-Methyl-2-oxopentanoate + CO2 + NADH + H+ (R10052, EC 1.1.1.85). Catalysed by 3-isopropylmalate dehydrogenase: ambt_14005.
  4-Methyl-2-oxopentanoate <=> L-Leucine. L-Leucine + 2-Oxoglutarate <=> 4-Methyl-2-oxopentanoate + L-Glutamate (R01090, EC 2.6.1.42). Catalysed by branched-chain amino acid aminotransferase: ambt_21780.
  4-Methyl-2-oxopentanoate => 3-Methylbutanoyl-CoA. 4-Methyl-2-oxopentanoate + CoA + NAD+ <=> 3-Methylbutanoyl-CoA + CO2 + NADH + H+ (R01651, EC 1.2.1.25). Catalysed by 2-oxoisovalerate dehydrogenase E1 component subunit alpha: ambt_07965; 2-oxoisovalerate dehydrogenase E1 component subunit beta: ambt_07970; dihydrolipoyl dehydrogenase: ambt_02325; 2-oxoisovalerate dehydrogenase E2 component (dihydrolipoyl transacylase): ambt_07975.
  L-Alanine <=> Pyruvate. L-Alanine + Glyoxylate <=> Pyruvate + Glycine (R00369, EC 2.6.1.44). Catalysed by alanine-glyoxylate transaminase / serine-glyoxylate transaminase / serine-pyruvate transaminase: ambt_08000.
  2-(2'-Methylthio)ethylmalic acid <=> 3-(2'-Methylthio)ethylmalic acid (R08620, EC 4.2.1.170). Catalysed by 3-isopropylmalate/(R)-2-methylmalate dehydratase large subunit: ambt_14010.
  Links 2-Oxo-5-methylthiopentanoic acid and Homomethionine. 2-Oxo-5-methylthiopentanoic acid + L-Amino acid <=> Homomethionine + 2-Oxo acid (R08622, EC 2.6.1.-). Catalysed by branched-chain amino acid aminotransferase: ambt_21780.
  2-(3'-Methylthio)propylmalic acid <=> 3-(3'-Methylthio)propylmalic acid (R08624, EC 4.2.1.170). Catalysed by 3-isopropylmalate/(R)-2-methylmalate dehydratase large subunit: ambt_14010.
  Links 2-Oxo-6-methylthiohexanoic acid and Dihomomethionine. 2-Oxo-6-methylthiohexanoic acid + L-Amino acid <=> Dihomomethionine + 2-Oxo acid (R08626, EC 2.6.1.-). Catalysed by branched-chain amino acid aminotransferase: ambt_21780.
  2-(4'-Methylthio)butylmalic acid <=> 3-(4'-Methylthio)butylmalic acid (R08628, EC 4.2.1.170). Catalysed by 3-isopropylmalate/(R)-2-methylmalate dehydratase large subunit: ambt_14010.
  2-(5'-Methylthio)pentylmalic acid <=> 3-(5'-Methylthio)pentylmalic acid (R08634, EC 4.2.1.170). Catalysed by 3-isopropylmalate/(R)-2-methylmalate dehydratase large subunit: ambt_14010.
  2-(6'-Methylthio)hexylmalic acid <=> 3-(6'-Methylthio)hexylmalic acid (R08641, EC 4.2.1.170). Catalysed by 3-isopropylmalate/(R)-2-methylmalate dehydratase large subunit: ambt_14010.
  2-(7'-Methylthio)heptylmalic acid <=> 3-(7'-Methylthio)heptylmalic acid (R08645, EC 4.2.1.170). Catalysed by 3-isopropylmalate/(R)-2-methylmalate dehydratase large subunit: ambt_14010.

Modules complete in this genome
  Valine/isoleucine biosynthesis, pyruvate => valine / 2-oxobutanoate => isoleucine (M00019)
  Citrate cycle, first carbon oxidation, oxaloacetate => 2-oxoglutarate (M00010)
  Citrate cycle, second carbon oxidation, 2-oxoglutarate => oxaloacetate (M00011)
  Leucine biosynthesis, 2-oxoisovalerate => 2-oxoisocaproate (M00432)
  Pyruvate oxidation, pyruvate => acetyl-CoA (M00307)
